SRR9220099.asm1 (Gibbons-Lab/2021_microbiome_course_data): Heavy Metal Tolerance
Organism: an organism or community that the file does not name
6 reactions and 3 genes.
The model file names no subsystems; reactions are grouped by the subsystem or pathway that their identifiers have in BiGG, VMH, KEGG or MetaCyc, so a group may be only a fragment of its pathway.

- Arsenite [cytosol] + H+ [periplasm] => Arsenite [periplasm] + H+ [cytosol]. Arsenite transporter via proton antiport  periplasm, encoded by k141_124_16.
- Cadmium [cytosol] + H+ [periplasm] => Cadmium [extracellular space] + H+ [cytosol]. Cadmium  Cd2  transport out via proton antiport  cytosolexternal, encoded by k141_22_47.
- Cadmium [periplasm] + H+ [periplasm] => Cadmium [extracellular space] + H+ [cytosol]. Cadmium  Cd2  transport out via proton antiport  periplasmexternal, encoded by k141_22_47.
- Copper [cytosol] + H+ [periplasm] + Potassium [periplasm] => Copper [periplasm] + H+ [cytosol] + Potassium [cytosol]. Copper  Cu2  transport out via proton antiport  periplasm, encoded by k141_19_23.
- H+ [periplasm] + Zinc [cytosol] => H+ [cytosol] + Zinc [extracellular space]. Zinc  Zn2  transport out via proton antiport  cytosolexternal, encoded by k141_22_47.
- H+ [periplasm] + Zinc [periplasm] => H+ [cytosol] + Zinc [extracellular space]. Zinc  Zn2  transport out via proton antiport  periplasmexternal, encoded by k141_22_47.

Genes: k141_124_16, k141_22_47, k141_19_23